Taurine and hypotaurine metabolism in Escherichia coli O157:H7 (strain TW14359 / EHEC)
Subsystem of Path2Models BMID000000142028, a genome-scale metabolic model of Escherichia coli O157:H7 (strain TW14359 / EHEC). It holds 8 reactions and 12 genes.
The model assigns no subsystems; reactions are grouped by the KEGG pathway of their KEGG reaction, so a group may be only a fragment of its pathway. Arrows are two-way because the pipeline did not curate directions.

reaction | equation | compartment | EC | gene rule | PMID
MNXR4502_i: acetyl-CoA:phosphate acetyltransferase | CoA + acetyl phosphate(2-) ⇌ acetyl-CoA(4-) + phosphate | intracellular | 2.3.1.8 | ECSP_3172 or ECSP_3396 | -
MNXR3211_i: 3-Sulfo-L-alanine carboxy-lyase (taurine-forming) | H(+) + L-cysteate(1-) ⇌ CO(2) + taurine | intracellular | 4.1.1.-, 4.1.1.15, 4.1.1.29 | ECSP_1978 or ECSP_4507 | -
MNXR4987_i: Taurine, 2-oxoglutarate:O2 oxidoreductase (sulfite-forming) | CO(2) + ammonioacetaldehyde + succinate(2-) + HSO(3)(-) ⇌ 2-oxoglutarate + taurine + dioxygen | intracellular | 1.14.11.17 | ECSP_0431 | -
MNXR32818_i: L-glutamate:NAD+ oxidoreductase (deaminating) | H2O + NAD(+) + L-glutamate ⇌ H(+) + NADH(2-) + NH4(+) + 2-oxoglutarate | intracellular | 1.4.1.2, 1.4.1.3, 1.4.1.4 | ECSP_2329 or ECSP_1032 or ECSP_4187 or ECSP_4188 | -
MNXR621_i: L-Alanine:NAD+ oxidoreductase (deaminating) | H2O + L-alanine zwitterion + NAD(+) ⇌ H(+) + NADH(2-) + NH4(+) + pyruvate | intracellular | 1.4.1.1 | ECSP_3164 | -
MNXR59275_i: (5-L-glutamyl)-peptide:taurine 5-glutamyltransferase | taurine + (5-L-Glutamyl)-peptide ⇌ a peptide + 5-Glutamyl-taurine | intracellular | 2.3.2.2 | ECSP_4399 | -
MNXR215_i: 3-Sulfino-L-alanine carboxy-lyase | H(+) + 3-sulfino-L-alanine ⇌ CO(2) + hypotaurine zwitterion | intracellular | 4.1.1.15, 4.1.1.29 | ECSP_1978 or ECSP_4507 | -
MNXR390_i: ATP:acetate phosphotransferase | acetyl phosphate(2-) + ADP ⇌ acetate + ATP | intracellular | 2.7.2.1, 2.7.2.15 | ECSP_3171 | -